AGORA2 Streptococcus agalactiae MRI Z1 212: Sulfur metabolism
Organism: Streptococcus agalactiae MRI Z1 212
5 reactions and 10 genes.

1. S-Alkyl-L-cysteine S-oxide alkyl-sulfenate-lyase (ACOASL)
   S-Alkyl-L-cysteine S-oxide <-> 2-aminoacrylic acid + Alkyl sulfenate  (cytosol)
   Genes: WP_000568324.1 or SAG0160_RS121135

2. thiol-containing-reductant:hydroperoxide oxidoreductase (H2O2OR)
   2 Aryl thiol + Hydroperoxide <-> H2O + alcohol + Oxidized thiol-containing reductant (R-S-S-R)  (cytosol)
   Genes: ahpC

3. 2-mercaptoethanesulfonate,acetoacetate:NADP+ oxidoreductase (MESAAOR)
   Acetoacetate + Coenzyme M + NADP+ <-> CO2 + NADPH + 2-(2-Oxopropylthio)ethanesulfonate  (cytosol)
   Genes: WP_000272353.1

4. Thioredoxin reductase (EC 1.8.1.9) (TRDRr)
   H+ + NADPH + Oxidized thioredoxin <-> NADP+ + Reduced thioredoxin  (cytosol)
   Genes: SAG0160_RS114695 or SAG0160_RS115450
   MetaNetX MNXR84310

5. Thiosulfate thiol sulfurtransferase (TSULST)
   2 Reduced glutathione + thiosulfate(2-) <-> Oxidized glutathione + Hydrogen sulfide + Sulfite  (cytosol)
   Genes: SAG0160_RS116100 or WP_000173341.1 or WP_000863499.1 or WP_000639602.1
   MetaNetX MNXR84885